One subsystem of AGORA2 Streptococcus pneumoniae GA17457, a genome-scale metabolic model of Streptococcus pneumoniae GA17457, version 2.01: 4 reactions and 5 genes.

1. 4-Hydroxy-L-threonine synthase, EC 4.2.3.1
   Water + O-Phospho-4-hydroxy-L-threonine => 4-Hydroxy-L-threonine + hydrogenphosphate  (cytosol)
   Genes: SPAR46_RS13415
   MetaNetX MNXR239

2. Erythrose 4-phosphate dehydrogenase, EC 1.2.1.72
   D-Erythrose 4-phosphate + Water + Nicotinamide adenine dinucleotide <=> 4-Phospho-D-erythronate + 2 proton + Nicotinamide adenine dinucleotide - reduced  (cytosol)
   Genes: 760787.3.2020.peg
   MetaNetX MNXR1822

3. Pyridoxine biosynthesis glutamine amidotransferase, EC 2.4.2.-
   Glyceraldehyde 3-phosphate + L-glutamine + D-ribulose 5-phosphate(2-) => L-glutamate + 3 Water + proton + hydrogenphosphate + Pyridoxal 5-phosphate  (cytosol)
   Genes: SPAR46_RS10350
   MetaNetX MNXR79873

4. Pyridoxal Kinase, EC 2.7.1.35
   ATP + Pyridoxal => ADP + proton + Pyridoxal 5-phosphate  (cytosol)
   Genes: 760787.3.1578_12.peg or 760787.3.1586_12.peg
   Rhea 10227; KEGG R00174; MetaNetX MNXR103361

Genes: SPAR46_RS13415, 760787.3.2020.peg, SPAR46_RS10350, 760787.3.1578_12.peg, 760787.3.1586_12.peg

Subsystem: Vitamin B6 metabolism